Path2Models BMID000000141304: Taurine and hypotaurine metabolism
Organism: Escherichia coli (strain K12 / DH10B)
8 reactions and 12 genes.
The model assigns no subsystems; reactions are grouped by the KEGG pathway of their KEGG reaction, so a group may be only a fragment of its pathway. Arrows are two-way because the pipeline did not curate directions.

reaction | equation | compartment | EC | gene rule | PMID
MNXR4502_i: acetyl-CoA:phosphate acetyltransferase | CoA + acetyl phosphate(2-) <=> acetyl-CoA(4-) + phosphate | intracellular | 2.3.1.8 | ECDH10B_2459 or ECDH10B_2623 | -
MNXR3211_i: 3-Sulfo-L-alanine carboxy-lyase (taurine-forming) | H(+) + L-cysteate(1-) <=> CO(2) + taurine | intracellular | 4.1.1.-, 4.1.1.15, 4.1.1.29 | ECDH10B_1624 or ECDH10B_3694 | -
MNXR4987_i: Taurine, 2-oxoglutarate:O2 oxidoreductase (sulfite-forming) | CO(2) + ammonioacetaldehyde + succinate(2-) + HSO(3)(-) <=> 2-oxoglutarate + taurine + dioxygen | intracellular | 1.14.11.17 | ECDH10B_0324 | -
MNXR32818_i: L-glutamate:NAD+ oxidoreductase (deaminating) | H2O + NAD(+) + L-glutamate <=> H(+) + NADH(2-) + NH4(+) + 2-oxoglutarate | intracellular | 1.4.1.2, 1.4.1.3, 1.4.1.4 | ECDH10B_1899 or ECDH10B_0998 or ECDH10B_3387 or ECDH10B_3388 | -
MNXR621_i: L-Alanine:NAD+ oxidoreductase (deaminating) | H2O + L-alanine zwitterion + NAD(+) <=> H(+) + NADH(2-) + NH4(+) + pyruvate | intracellular | 1.4.1.1 | ECDH10B_2452 | -
MNXR59275_i: (5-L-glutamyl)-peptide:taurine 5-glutamyltransferase | taurine + (5-L-Glutamyl)-peptide <=> a peptide + 5-Glutamyl-taurine | intracellular | 2.3.2.2 | ECDH10B_3621 | -
MNXR215_i: 3-Sulfino-L-alanine carboxy-lyase | H(+) + 3-sulfino-L-alanine <=> CO(2) + hypotaurine zwitterion | intracellular | 4.1.1.15, 4.1.1.29 | ECDH10B_1624 or ECDH10B_3694 | -
MNXR390_i: ATP:acetate phosphotransferase | acetyl phosphate(2-) + ADP <=> acetate + ATP | intracellular | 2.7.2.1, 2.7.2.15 | ECDH10B_2458 | -

Genes: ECDH10B_0324, ECDH10B_2459, ECDH10B_2623, ECDH10B_1624, ECDH10B_3694, ECDH10B_3621, ECDH10B_2458, ECDH10B_1899, ECDH10B_0998, ECDH10B_3387, ECDH10B_3388, ECDH10B_2452